Organism: Campylobacter concisus 13826
Category: Metabolite Pathway / Metabolic
Propagated by homology from SMP0001902

## Summary
GTP, produced in the nucleotide de novo biosyntheis pathway, interacts with a water molecule through a GTP cyclohydrolase resulting in a formate, hydrogen ion and a 7,8-dihydroneopterin 3'-triphosphate. The latter compound interacts with a water molecule through a dihydroneopterin triphosphate pyrophosphohydrolase resulting in the release of a pyrophosphate, a hydrogen ion and a 7,8-dihydroneopterin 3'-phosphate. The latter compound interacts with water spontaneously resulting in the release of a phosphate and a 7,8 dihydroneopterin. The latter compound interacts with a dihydroneopterin aldolase resulting in the release of a glycolaldehyde and a 6-hydroxymethyl-7,8-dihydropterin. This compound then is then diphosphorylated by reacting with a ATP driven 6-hydroxymethyl-7,8-dihydropterin pyrophosphokinase resulting in the release of a hydrogen ion, an AMP and 6-hydroxymethyl-7,8-dihydropterin diphosphate. GTP interacts with a cyclic pyranopterin monophosphate synthase resulting in the release of a diphosphate and a cyclic pyranopterin phosphate. The latter compound interacts with a thiocarboxylated small subunit of molybdopterin synthase (a protein) and a water molecule through a molybdopterin synthase resulting in the release of 4 hydrogen ions, 2 small subunits of molybdopterin synthase and a molybdopterin. The molybdopterin interacts with an ATP and a hydrogen ion through a molybdopterin adenylyltransferase resulting in the release of a diphosphate and a molybdopterin adenine dinucleotide. The latter compound is then metabolized by a hydrogen ion and a molybdate through a molybdopterin molybdenumtransferase resulting in the release of an AMP, a water molecule and a molybdopterin cofactor. The molybdopterin cofactor can procede to the guanylyl molybdenum cofactor biosynthesis pathway or it can be metabolized into a cytidylyl molybdenum cofactor by interacting with a CTP and a hydrogen ion through a molybdenym cofactor cytidylyltransferase resulting in the release of a pyrophosphate and a cytidyllyl molybdenum cofactor

Pathway: GTP Degradation and Molybdenum Cofactor Biosynthesis (SMP0453001)